Cardiolipin Biosynthesis CL(i-13:0/a-21:0/i-16:0/i-14:0) (SMP0056422, PW057340)

Organism: Homo sapiens
Category: Metabolite Pathway / Disease

Description:
Cardiolipin (CL) is an important component of the inner mitochondrial membrane where it constitutes about 20% of the total lipid composition. It is essential for the optimal function of numerous enzymes that are involved in mitochondrial energy metabolism. (Wikipedia) Cardiolipin biosynthesis occurs mainly in the mitochondria, but there also exists an alternative synthesis route for CDP-diacylglycerol that takes place in the endoplasmic reticulum. This second route may supplement this pathway. All membrane-localized enzymes are coloured dark green in the image. First, dihydroxyacetone phosphate (or glycerone phosphate) from glycolysis is used by the cytosolic enzyme glycerol-3-phosphate dehydrogenase [NAD(+)] to synthesize sn-glycerol 3-phosphate. Second, the mitochondrial outer membrane enzyme glycerol-3-phosphate acyltransferase esterifies an acyl-group to the sn-1 position of sn-glycerol 3-phosphate to form 1-acyl-sn-glycerol 3-phosphate (lysophosphatidic acid or LPA). Third, the enzyme 1-acyl-sn-glycerol-3-phosphate acyltransferase converts LPA into phosphatidic acid (PA or 1,2-diacyl-sn-glycerol 3-phosphate) by esterifying an acyl-group to the sn-2 position of the glycerol backbone. PA is then transferred to the inner mitochondrial membrane to continue cardiolipin synthesis. Fourth, magnesium-dependent phosphatidate cytidylyltransferase catalyzes the conversion of PA into CDP-diacylglycerol. Fifth, CDP-diacylglycerol--glycerol-3-phosphate 3-phosphatidyltransferase synthesizes phosphatidylglycerophosphate (PGP). Sixth, phosphatidylglycerophosphatase and protein-tyrosine phosphatase dephosphorylates PGP to form phosphatidylglycerol (PG). Last, cardiolipin synthase catalyzes the synthesis of cardiolipin by transferring a phosphatidyl group from a second CDP-diacylglycerol to PG. It requires a divalent metal cation cofactor. Newly synthesized cardiolipins undergo remodeling, a process carried out by the enzyme tafazzin. A mutated tafazzin gene disrupts this post-synthetic remodeling and causes Barth syndrome (BTHS), an X-linked human disease (PMID: 16973164). BTHS patients seem to lack acyl specificity and consequently, many potential cardiolipin species can exist (PMID: 16226238).

Reactions:
1. NADH + Dihydroxyacetone phosphate + Hydrogen Ion => NAD + Glycerol 3-phosphate; enzyme: Glycerol-3-phosphate dehydrogenase [NAD(+)], cytoplasmic (GPD1)
2. Isotridecanoyl-CoA + Glycerol 3-phosphate => Coenzyme A + LPA(i-13:0/0:0); enzyme: Glycerol-3-phosphate acyltransferase 1, mitochondrial (GPAM)
3. LPA(i-13:0/0:0) + Anteisoheneicosanoyl-CoA => Coenzyme A + PA(i-13:0/a-21:0); enzyme: 1-acyl-sn-glycerol-3-phosphate acyltransferase epsilon (AGPAT5)
4. Cytidine triphosphate + PA(i-13:0/a-21:0) => Pyrophosphate + CDP-DG(i-13:0/a-21:0); enzyme: Phosphatidate cytidylyltransferase 2 (CDS2); EC 2.7.7.41
5. CDP-DG(i-13:0/a-21:0) + Glycerol 3-phosphate => Cytidine monophosphate + PGP(i-13:0/a-21:0); enzyme: CDP-diacylglycerol--glycerol-3-phosphate 3-phosphatidyltransferase, mitochondrial (PGS1); EC 2.7.8.5
6. PGP(i-13:0/a-21:0) + Water => PG(i-13:0/a-21:0) + Phosphate; enzyme: Phosphatidylglycerophosphatase and protein-tyrosine phosphatase 1 (PTPMT1)
7. CDP-DG(i-16:0/i-14:0) + PG(i-13:0/a-21:0) => Cytidine monophosphate + CL(i-13:0/a-21:0/i-16:0/i-14:0); enzyme: Cardiolipin synthase (CRLS1)

Linked pathways:
Glycolysis via Dihydroxyacetone phosphate

Proteins:
Phosphatidate cytidylyltransferase 2 (CDS2, O95674); Cardiolipin synthase (CRLS1, Q9UJA2); CDP-diacylglycerol--glycerol-3-phosphate 3-phosphatidyltransferase, mitochondrial (PGS1, Q32NB8); Glycerol-3-phosphate acyltransferase 1, mitochondrial (GPAM, Q9HCL2); Glycerol-3-phosphate dehydrogenase [NAD(+)], cytoplasmic (GPD1, P21695); Phosphatidylglycerophosphatase and protein-tyrosine phosphatase 1 (PTPMT1, Q8WUK0); 1-acyl-sn-glycerol-3-phosphate acyltransferase epsilon (AGPAT5, Q9NUQ2)

Metabolites:
Anteisoheneicosanoyl-CoA; CDP-DG(i-13:0/a-21:0); CDP-DG(i-16:0/i-14:0); CL(i-13:0/a-21:0/i-16:0/i-14:0); Coenzyme A; Cytidine monophosphate; Cytidine triphosphate; Dihydroxyacetone phosphate; Glycerol 3-phosphate; Hydrogen Ion; Isotridecanoyl-CoA; LPA(i-13:0/0:0); NAD; NADH; PA(i-13:0/a-21:0); PG(i-13:0/a-21:0); PGP(i-13:0/a-21:0); Phosphate; Pyrophosphate; Water

References:
PMID 16678169, PMID 21173190, PMID 22409430, PMID 18238778, PMID 16460752, PMID 24549054, PMID 7772607, PMID 14702039, PMID 17974005